# Porphyrin metabolism - Diaphorobacter sp. JS3051
KEGG pathway dis00860
Organism: Diaphorobacter sp. JS3051 (Prokaryotes > Bacteria > Betaproteobacteria > Diaphorobacter)
Projected from a reference pathway through KEGG orthologs, so not all of it need apply to this organism.
Only part of this genome's gene assignments is listed here.
Class: Metabolism > Metabolism of cofactors and vitamins

Porphyrins are a group of chemical compounds with the backbone ring structure consisting of four linked pyrrole units. Metal complexes of porphyrins, as well as those of corrinoids with the one-carbon shorter ring structure, play important biological roles. They include iron-containing heme, magnesium-containing chlorophyll, nickel-containing coenzyme F430 and cobalt-containing cobamide (such as vitamin B12 coenzyme) as shown in this map.

Heme biosynthesis, plants and bacteria, glutamate => heme (module M00121, complete in this genome):
1) L-Glutamate => L-Glutamyl-tRNA(Glu). Reaction R05578.
2) L-Glutamyl-tRNA(Glu) => (S)-4-Amino-5-oxopentanoate. Reaction R04109.
3) (S)-4-Amino-5-oxopentanoate => 5-Aminolevulinate. 5-Aminolevulinate <=> (S)-4-Amino-5-oxopentanoate (R02272, EC 5.4.3.8). Catalysed by glutamate-1-semialdehyde 2,1-aminomutase: hemL (I3K84_16690).
4) 5-Aminolevulinate => Porphobilinogen. 2 5-Aminolevulinate <=> Porphobilinogen + 2 H2O (R00036, EC 4.2.1.24). Catalysed by porphobilinogen synthase: hemB (I3K84_11700).
5) Porphobilinogen => Hydroxymethylbilane. 4 Porphobilinogen + H2O <=> Hydroxymethylbilane + 4 Ammonia (R00084, EC 2.5.1.61). Catalysed by hydroxymethylbilane synthase: hemC (I3K84_00555).
6) Hydroxymethylbilane => Uroporphyrinogen III. Reaction R03165.
7) Uroporphyrinogen III => Coproporphyrinogen III. Reaction R03197.
8) Coproporphyrinogen III => Protoporphyrinogen IX. Coproporphyrinogen III + Oxygen <=> Protoporphyrinogen IX + 2 CO2 + 2 H2O (R03220, EC 1.3.3.3). Catalysed by coproporphyrinogen III oxidase: hemF (I3K84_04840). Alternatively: Coproporphyrinogen III + 2 S-Adenosyl-L-methionine <=> Protoporphyrinogen IX + 2 CO2 + 2 L-Methionine + 2 5'-Deoxyadenosine (R06895, EC 1.3.98.3). Catalysed by oxygen-independent coproporphyrinogen III oxidase: hemN (I3K84_17965).
9) Protoporphyrinogen IX => Protoporphyrin. Reaction R03222 or R09489 or R12605.
10) Protoporphyrin => Heme. Reaction R00310.

Cobalamin biosynthesis, cobyrinate a,c-diamide => cobalamin (module M00122, complete in this genome):
1) Cob(II)yrinate a,c diamide => Adenosyl cobyrinate a,c diamide. 2 ATP + 2 Cob(II)yrinate a,c diamide + [Reduced NADPH---hemoprotein reductase] <=> 2 Triphosphate + 2 Adenosyl cobyrinate a,c diamide + [Oxidized NADPH---hemoprotein reductase] (R12184, EC 2.5.1.17). Catalysed by cob(I)alamin adenosyltransferase: cobO (I3K84_18020).
2) Adenosyl cobyrinate a,c diamide => Adenosyl cobyrinate hexaamide. Reaction R05225.
3) Adenosyl cobyrinate hexaamide => Adenosyl cobinamide. Reaction R07302.
4) Adenosyl cobinamide => Adenosyl cobinamide phosphate. Adenosyl cobinamide + ATP <=> Adenosyl cobinamide phosphate + ADP (R05221, EC 2.7.1.156). Catalysed by adenosylcobinamide kinase / adenosylcobinamide-phosphate guanylyltransferase: I3K84_17995. Alternatively: Adenosyl cobinamide + GTP <=> Adenosyl cobinamide phosphate + GDP (R06558, EC 2.7.1.156). Catalysed by adenosylcobinamide kinase / adenosylcobinamide-phosphate guanylyltransferase: I3K84_17995.
5) Adenosyl cobinamide phosphate => Adenosine-GDP-cobinamide. Adenosyl cobinamide phosphate + GTP <=> Adenosine-GDP-cobinamide + Diphosphate (R05222, EC 2.7.7.62). Catalysed by adenosylcobinamide kinase / adenosylcobinamide-phosphate guanylyltransferase: I3K84_17995.
6) New starting compound: Dimethylbenzimidazole => N1-(5-Phospho-alpha-D-ribosyl)-5,6-dimethylbenzimidazole. Nicotinate D-ribonucleotide + Dimethylbenzimidazole <=> Nicotinate + N1-(5-Phospho-alpha-D-ribosyl)-5,6-dimethylbenzimidazole + H+ (R04148, EC 2.4.2.21). Catalysed by nicotinate-nucleotide--dimethylbenzimidazole phosphoribosyltransferase: cobT (I3K84_19740).
7) N1-(5-Phospho-alpha-D-ribosyl)-5,6-dimethylbenzimidazole => alpha-Ribazole. Reaction R04594.
8) Adenosine-GDP-cobinamide + alpha-Ribazole => Cobamide coenzyme. Reaction R05223.

Further reactions:
- Uroporphyrinogen III => Precorrin 2. 2 S-Adenosyl-L-methionine + Uroporphyrinogen III <=> 2 S-Adenosyl-L-homocysteine + Precorrin 2 (R03194, EC 2.1.1.107). Catalysed by uroporphyrin-III C-methyltransferase: cobA (I3K84_01360), cobA (I3K84_04775).
- Cob(I)yrinate a,c diamide => Adenosyl cobyrinate a,c diamide. Cob(I)yrinate a,c diamide + ATP <=> Adenosyl cobyrinate a,c diamide + Triphosphate (R05220, EC 2.5.1.17). Catalysed by cob(I)alamin adenosyltransferase: cobO.
- Fe2+ => Fe3+. Oxygen + 4 Fe2+ + 4 H+ <=> 4 Fe3+ + 2 H2O (R00078, EC 1.16.3.1). Catalysed by bacterioferritin: I3K84_08090.
- Cob(I)alamin => Cobamide coenzyme. ATP + Cob(I)alamin <=> Triphosphate + Cobamide coenzyme (R01492, EC 2.5.1.17). Catalysed by cob(I)alamin adenosyltransferase: cobO.
- Cobinamide => Adenosyl cobinamide. ATP + Cobinamide <=> Triphosphate + Adenosyl cobinamide (R07268, EC 2.5.1.17). Catalysed by cob(I)alamin adenosyltransferase: cobO.

Modules complete in this genome:
- Heme biosynthesis, plants and bacteria, glutamate => heme (M00121)
- Cobalamin biosynthesis, cobyrinate a,c-diamide => cobalamin (M00122)
